Propanoate metabolism in Enterococcus faecalis T19
Subsystem of AGORA2 Enterococcus faecalis T19, a genome-scale metabolic model of Enterococcus faecalis T19, version 2.01. It holds 4 reactions and 4 genes.

reaction | equation | compartment | EC | gene rule | PMID
Acetoacetyl Coenzyme A:Acetate Coa-Transferase | Acetoacetate + ATP + CoA -> Acetoacetyl-CoA + AMP + Diphosphate | cytosol | 6.2.1.16 | WO7_RS05565 and unknown gene | -
2-Oxobutanoate formate lyase | 2-Oxobutanoate + CoA -> Formate + Propanoyl-CoA | cytosol | 2.3.1.54 | WO7_RS11170 | -
Phosphate acetyltransferase | phosphate + Propanoyl-CoA -> CoA + Propanoyl phosphate | cytosol | 2.3.1.8 | WO7_RS08200 | -
Propionate kinase | ADP + Propanoyl phosphate <-> ATP + Propionate | cytosol | 2.7.2.1 | WO7_RS13015 | -

Genes: WO7_RS05565, WO7_RS11170, WO7_RS13015, WO7_RS08200